SRR9219846.asm1 (Gibbons-Lab/2021_microbiome_course_data): Fructose and mannose metabolism
Organism: an organism or community that the file does not name
9 reactions and 15 genes.
The model file names no subsystems; reactions are grouped by the subsystem or pathway that their identifiers have in BiGG, VMH, KEGG or MetaCyc, so a group may be only a fragment of its pathway.

1. A6PAG
   ATP + D-Galactose => ADP + D-Galactose 6-phosphate + H+  (cytosol)
   Genes: k141_251_25

2. A6PAG2
   ATP + Beta D-Galactose => ADP + D-Galactose 6-phosphate + H+  (cytosol)
   Genes: k141_251_25

3. CD6P
   CTP + D-Fructose 6-phosphate => CDP + D-Fructose 1,6-bisphosphate + H+  (cytosol)
   Genes: k141_230_18

4. D Fructose 1 phosphate D glyceraldehyde 3 phosphate lyase (FBA2), EC 4.1.2.13
   D-Fructose 1-phosphate <=> Dihydroxyacetone phosphate + D-Glyceraldehyde  (cytosol)
   Genes: k141_116_7 or k141_130_13 or k141_136_3 or k141_219_41 or k141_235_3

5. ID6P
   D-Fructose 6-phosphate + ITP => D-Fructose 1,6-bisphosphate + H+ + IDP  (cytosol)
   Genes: k141_230_18

6. Mannose 1 phosphate guanylyltransferase (MAN1PT), EC 2.7.7.13
   GTP + H+ + D-Mannose 1-phosphate => GDP-D-mannose + Diphosphate  (cytosol)
   Genes: k141_215_44 or k141_215_54 or k141_85_89

7. L-rhamnose transport via proton symport (RMNt)
   H+ [extracellular space] + L-Rhamnose [extracellular space] => H+ [cytosol] + L-Rhamnose [cytosol]
   Genes: k141_133_83

8. D sorbitol dehydrogenase  D fructose producing (SBTD_D2), EC 1.1.1.14, 1.1.1.15
   Nicotinamide adenine dinucleotide + D-Sorbitol => D-Fructose + H+ + Nicotinamide adenine dinucleotide - reduced  (cytosol)
   Genes: k141_116_47 or k141_133_82 or k141_133_84 or k141_28_13

9. UTP:D-fructose-6-phosphate 1-phosphotransferase EC:2.7.1.11 (r0191)
   D-Fructose 6-phosphate + UTP => D-Fructose 1,6-bisphosphate + H+ + UDP  (cytosol)
   Genes: k141_230_18

Genes: k141_251_25, k141_230_18, k141_116_7, k141_130_13, k141_136_3, k141_219_41, k141_235_3, k141_215_44, k141_215_54, k141_85_89, k141_133_83, k141_116_47, k141_133_82, k141_133_84, k141_28_13